C_beijerinckii_791 (DriesClose/Validation-PaRMMoSaHN): EXC-STARCH-N27
Organism: an organism or community that the file does not name
16 reactions and 37 genes.

1. ATP phosphohydrolase (protein-secreting) (rxn00062_c0), EC 7.1.2.2, 3.6.3.14
   H2O + ATP => Phosphate + H+ + ADP  (cytosol)
   Genes: (HFBJIN_02365 and (HFBJIN_02375 or HFBJIN_21945)) or HFBJIN_01595 or HFBJIN_05020 or HFBJIN_05650 or HFBJIN_06370 or HFBJIN_10230 or HFBJIN_10890 or HFBJIN_10895 or HFBJIN_10975 or HFBJIN_11155 or HFBJIN_11160 or HFBJIN_12465 or HFBJIN_14145 or HFBJIN_14435 or HFBJIN_14440 or HFBJIN_14860 or HFBJIN_16000 or HFBJIN_16020 or HFBJIN_16065 or HFBJIN_16070 or HFBJIN_17135 or HFBJIN_17140 or HFBJIN_17180 or HFBJIN_17185 or HFBJIN_21220 or HFBJIN_22370 or HFBJIN_24205 or HFBJIN_24360 or HFBJIN_25290
   KEGG R00086; MetaNetX MNXR96131

2. alpha-amylase (rxn09952_c0), EC 3.2.1.1
   Starch <=> Dextrin  (cytosol)
   Genes: HFBJIN_04085 or HFBJIN_12075 or HFBJIN_24085

3. gamma-amylase (exo, acting on n=27 starch) (rxn90038_c0), EC 3.2.1.3
   26 H2O + starch (n=27, 3xalpha1-6, 23xalpha1-4)-e0 => 27 D-Glucose  (extracellular space)

4. Pullulanase (exo, acting on n27-Starch with 3 alpha1-4 bonds) (rxn90043_c0), EC 3.2.1.41, 3.2.1.69
   3 H2O + starch (n=27, 3xalpha1-6, 23xalpha1-4)-e0 => 2 Amylotriose + Maltotridecaose-e0 + Maltooctaose-e0  (extracellular space)
   Genes: HFBJIN_21010

5. ATP phosphohydrolase (disaccharide-importing) (rxn05608_c0), EC 3.6.3.18, 7.5.2.2
   H2O [cytosol] + ATP [cytosol] + Amylotriose [extracellular space] => Phosphate [cytosol] + H+ [cytosol] + ADP [cytosol] + Amylotriose [cytosol]
   Genes: HFBJIN_05020 or HFBJIN_14145 or HFBJIN_21310 or HFBJIN_25290
   MetaNetX MNXR101358

6. alpha or beta glcosidase (acting on maltooctaose) (rxn90035_c0), EC 3.2.1.1
   3 H2O + Maltooctaose-e0 => 4 Maltose  (extracellular space)
   Genes: HFBJIN_04085 or HFBJIN_12075 or HFBJIN_24085

7. Maltose-ABC transport (rxn05170_c0), EC 3.6.3.18, 3.6.3.19, 3.A.1.1.-
   H2O [cytosol] + ATP [cytosol] + Maltose [extracellular space] => Phosphate [cytosol] + H+ [cytosol] + Maltose [cytosol] + ADP [cytosol]
   Genes: HFBJIN_05020 or HFBJIN_14145 or HFBJIN_14970 or HFBJIN_25290
   MetaNetX MNXR101362

8. gamma-amylase (exo, acting on Maltooctaose) (rxn90041_c0), EC 3.2.1.3
   7 H2O + Maltooctaose-e0 => 8 D-Glucose  (extracellular space)

9. alpha or beta glcosidase (acting on maltotridecaose) (rxn90034_c0), EC 3.2.1.1
   6 H2O + Maltotridecaose-e0 => D-Glucose + 6 Maltose  (extracellular space)
   Genes: HFBJIN_04085 or HFBJIN_12075 or HFBJIN_24085

10. gamma-amylase (exo, acting on maltotridecaose) (rxn90039_c0), EC 3.2.1.3
   12 H2O + Maltotridecaose-e0 => 13 D-Glucose  (extracellular space)

11. Pullulanase (exo, acting on n19-Starch with 3 alpha1-4 bonds) (rxn90044_c0), EC 3.2.1.41, 3.2.1.69
   3 H2O + starch (n=19, 3xalpha1-6, 15xalpha1-4)-e0 => 2 D-Glucose + Maltohexaose-e0 + Maltoundecaose-e0  (extracellular space)
   Genes: HFBJIN_21010

12. alpha or beta glcosidase (acting on maltoundecaose) (rxn90037_c0), EC 3.2.1.1
   5 H2O + Maltoundecaose-e0 => D-Glucose + 5 Maltose  (extracellular space)
   Genes: HFBJIN_04085 or HFBJIN_12075 or HFBJIN_24085

13. gamma-amylase (exo, acting on Maltoundecaose) (rxn90040_c0), EC 3.2.1.3
   10 H2O + Maltoundecaose-e0 => 11 D-Glucose  (extracellular space)

14. alpha or beta glcosidase (acting on maltohexose) (rxn90036_c0), EC 3.2.1.1
   2 H2O + Maltohexaose-e0 => 3 Maltose  (extracellular space)
   Genes: HFBJIN_04085 or HFBJIN_12075 or HFBJIN_24085

15. gamma-amylase (exo, acting on Maltohexaose) (rxn90042_c0), EC 3.2.1.3
   5 H2O + Maltohexaose-e0 => 6 D-Glucose  (extracellular space)

16. gamma-amylase (exo, acting on n=19 starch) (rxn90045_c0), EC 3.2.1.3
   18 H2O + starch (n=19, 3xalpha1-6, 15xalpha1-4)-e0 => 19 D-Glucose  (extracellular space)